Synthesis and degradation of ketone bodies in Slackia heliotrinireducens (strain ATCC 29202 / DSM 20476 / NCTC 11029 / RHS 1)
Subsystem of Path2Models BMID000000140589, a genome-scale metabolic model of Slackia heliotrinireducens (strain ATCC 29202 / DSM 20476 / NCTC 11029 / RHS 1). It holds 1 reaction and 1 gene.
The model assigns no subsystems; reactions are grouped by the KEGG pathway of their KEGG reaction, so a group may be only a fragment of its pathway. Arrows are two-way because the pipeline did not curate directions.

reaction | equation | compartment | EC | gene rule | PMID
Acetoacetate carboxy-lyase (acetone-forming) | H(+) + acetoacetate <=> CO(2) + acetone | intracellular | 4.1.1.4 | Shel_02690 | -